SRR9205944.asm1 (Gibbons-Lab/2021_microbiome_course_data): Glycine, serine and threonine metabolism
Organism: an organism or community that the file does not name
6 reactions and 9 genes.
The model file names no subsystems; reactions are grouped by the subsystem or pathway that their identifiers have in BiGG, VMH, KEGG or MetaCyc, so a group may be only a fragment of its pathway.

1. CHOLD3
   Choline + NADP+ → Betaine aldehyde + H+ + NADPH  (cytosol)
   Genes: k141_9_196

2. Glycine-cleavage complex (GCCa), EC 1.4.4.2
   Glycine + H+ + Lipoylprotein S2X → S Aminomethyldihydrolipoylprotein CH6NS2X + CO2  (cytosol)
   Genes: k141_41_130 or (k141_125_6 and k141_41_130) or (k141_23_4 and k141_41_130 and k141_86_17)

3. 2-Oxobutanoate dehydrogenase, cytosolic (OBDHc)
   2-Oxobutanoate + CoA + NAD+ → CO2 + NADH + Propanoyl-CoA  (cytosol)
   Genes: (k141_117_30 and k141_22_29) or (k141_22_29 and k141_86_17)

4. SERDA
   L-Serine → 2-aminoprop-2-enoate + H2O + H+  (cytosol)
   Genes: k141_19_20

5. APDH
   2-aminoprop-2-enoate + H2O + H+ → Ammonium + Pyruvate  (cytosol)

6. Serine racemase (SERR), EC 5.1.1.10, 5.1.1.18
   L-Serine ⇌ D-Serine  (cytosol)
   Genes: k141_134_40